*Steroid Biosynthesis in Leishmania major
Subsystem of all_models_refined (auz107/DS_Lab), a genome-scale metabolic model of Leishmania major. It holds 41 reactions and 19 genes.

1. Hydroxymethylglutaryl CoA reductase (HMGCOARi)
   2 H + Hydroxymethylglutaryl CoA + 2 Nicotinamide adenine dinucleotide phosphate reduced → CoA + R Mevalonate + 2 NADP+  (mitochondrion)
   Genes: LmjF30.3190

2. Hydroxymethylglutaryl CoA reductase (HMGCOARi_x)
   2 H + Hydroxymethylglutaryl CoA + 2 Nicotinamide adenine dinucleotide phosphate reduced → CoA + R Mevalonate + 2 NADP+  (peroxisome)
   Genes: LmjF30.3190

3. mevalonate kinase (MEVKx)
   ATP + R Mevalonate → R 5 Phosphomevalonate + ADP + H  (peroxisome)
   Genes: LmjF31.0560

4. phosphomevalonate kinase (PMEVKx), EC 2.7.4.2
   R 5 Phosphomevalonate + ATP → R 5 Diphosphomevalonate + ADP  (peroxisome)
   Genes: LmjF15.1460

5. diphosphomevalonate decarboxylase (DPMVDx), EC 4.1.1.33
   R 5 Diphosphomevalonate + ATP → ADP + CO2 + Isopentenyl diphosphate + Phosphate  (peroxisome)
   Genes: LmjF18.0020

6. dimethylallyltranstransferase (DMATTx), EC 2.5.1.1
   Dimethylallyl diphosphate + Isopentenyl diphosphate → Geranyl diphosphate + Diphosphate  (peroxisome)
   Genes: LmjF22.1360

7. geranyltranstransferase (GRTTx), EC 2.5.1.10
   Geranyl diphosphate + Isopentenyl diphosphate → Farnesyl diphosphate + Diphosphate  (peroxisome)
   Genes: LmjF22.1360

8. Squalene synthase (SQLSg)
   2 Farnesyl diphosphate + H + Nicotinamide adenine dinucleotide phosphate reduced → NADP+ + 2 Diphosphate + Squalene  (peroxisome)
   Genes: LmjF31.2940

9. isopentenyl-diphosphate D-isomerase (IPDDIg)
   Isopentenyl diphosphate ⇌ Dimethylallyl diphosphate  (peroxisome)
   Genes: LmjF35.5330

10. mevalonate kinase (MEVK)
   ATP + R Mevalonate → R 5 Phosphomevalonate + ADP + H  (cytosol)
   Genes: LmjF31.0560

11. phosphomevalonate kinase (PMEVK), EC 2.7.4.2
   R 5 Phosphomevalonate + ATP → R 5 Diphosphomevalonate + ADP  (cytosol)
   Genes: LmjF15.1460

12. diphosphomevalonate decarboxylase (DPMVD), EC 4.1.1.33
   R 5 Diphosphomevalonate + ATP → ADP + CO2 + Isopentenyl diphosphate + Phosphate  (cytosol)
   Genes: LmjF18.0020

13. dimethylallyltranstransferase (DMATT), EC 2.5.1.1
   Dimethylallyl diphosphate + Isopentenyl diphosphate → Geranyl diphosphate + Diphosphate  (cytosol)
   Genes: LmjF22.1360

14. geranyltranstransferase (GRTT), EC 2.5.1.10
   Geranyl diphosphate + Isopentenyl diphosphate → Farnesyl diphosphate + Diphosphate  (cytosol)
   Genes: LmjF22.1360

15. Squalene synthase (SQLS), EC 2.5.1.21
   2 Farnesyl diphosphate + H + Nicotinamide adenine dinucleotide phosphate reduced → NADP+ + 2 Diphosphate + Squalene  (cytosol)
   Genes: LmjF31.2940

16. isopentenyl-diphosphate D-isomerase (IPDDI), EC 5.3.3.2
   Isopentenyl diphosphate ⇌ Dimethylallyl diphosphate  (cytosol)
   Genes: LmjF35.5330

17. Squalene epoxidase, endoplasmic reticular (SQLMer)
   H + Nicotinamide adenine dinucleotide phosphate reduced + O2 + Squalene → S Squalene 2 3 epoxide + H2O + NADP+  (endoplasmic reticulum)
   Genes: LmjF13.1620

18. lanosterol synthase (LNSTLSr), EC 5.4.99.7
   S Squalene 2 3 epoxide → Lanosterol  (endoplasmic reticulum)
   Genes: LmjF06.0650

19. Sterol 14-demethylase (ST14DMr)
   2 H + Lanosterol + 3 Nicotinamide adenine dinucleotide phosphate reduced + 3 O2 → 4 4 dimethylcholesta 8 14 24 trienol + Formate + 4 H2O + 3 NADP+  (endoplasmic reticulum)
   Genes: LmjF11.1100

20. C-14 sterol reductase (C14STRr)
   4 4 dimethylcholesta 8 14 24 trienol + H + Nicotinamide adenine dinucleotide phosphate reduced → 4 4 dimethylzymosterol + NADP+  (endoplasmic reticulum)
   Genes: LmjF32.2320

21. C-4 sterol methyl oxidase (4,4-dimethylzymosterol) (C4STMO1r)
   4 4 dimethylzymosterol + 2 H + 3 Nicotinamide adenine dinucleotide phosphate reduced + 3 O2 → 4 Methylzymosterol intermediate 1 + 4 H2O + 3 NADP+  (endoplasmic reticulum)
   Genes: LmjF36.2540

22. C-3 sterol dehydrogenase (4-methylzymosterol) (C3STDH1r), EC 5.3.3.1
   4 Methylzymosterol intermediate 1 + NAD+ → 4 Methylzymosterol intermediate 2 + CO2 + Nicotinamide adenine dinucleotide reduced  (endoplasmic reticulum)
   Genes: LmjF06.0350

23. C-3 sterol keto reductase (4-methylzymosterol) (C3STKR1r)
   4 Methylzymosterol intermediate 2 + H + Nicotinamide adenine dinucleotide phosphate reduced → 4alpha Methylzymosterol + NADP+  (endoplasmic reticulum)

24. C-4 sterol methyl oxidase (4-methylzymosterol) (C4STMO2r)
   4alpha Methylzymosterol + 2 H + 3 Nicotinamide adenine dinucleotide phosphate reduced + 3 O2 → 4 H2O + 3 NADP+ + zymosterol intermediate 1  (endoplasmic reticulum)
   Genes: LmjF36.2540

25. C-3 sterol dehydrogenase (zymosterol) (C3STDH2r)
   NAD+ + zymosterol intermediate 1 → CO2 + Nicotinamide adenine dinucleotide reduced + zymosterol intermediate 2  (endoplasmic reticulum)
   Genes: LmjF06.0350

26. C-3 sterol keto reductase (zymosterol) (C3STKR2r)
   H + Nicotinamide adenine dinucleotide phosphate reduced + zymosterol intermediate 2 → NADP+ + Zymosterol  (endoplasmic reticulum)

27. cholestenol delta-isomerase, lumped reaction (CHLSTIr)
   S Adenosyl L methionine + O2 + Zymosterol → S Adenosyl L homocysteine + Ergosta 5 7 22 24 28 tetraen 3beta ol + 2 H2O + H  (endoplasmic reticulum)
   Genes: LmjF16.1340

28. C-s24 sterol reductase, endoplamic reticular (C24STRer), EC 1.3.1.71
   Ergosta 5 7 22 24 28 tetraen 3beta ol + H + Nicotinamide adenine dinucleotide phosphate reduced → Ergosterol + NADP+  (endoplasmic reticulum)
   Genes: LmjF33.0680

29. 7-dehydrocholesterol reductase (DHCR241r)
   FADH2 + Zymosterol → FAD + Zymostenol  (endoplasmic reticulum)

30. 3-beta-hydroxysteroid-delta(8),delta(7)-isomerase (EBP2r), EC 5.3.3.5
   Zymostenol → Lathosterol  (endoplasmic reticulum)
   Genes: LmjF16.1340

31. Lathosterol oxidase (LSTO2r), EC 1.14.21.6
   H + Lathosterol + Nicotinamide adenine dinucleotide phosphate reduced + O2 → 7 Dehydrocholesterol + 2 H2O + NADP+  (endoplasmic reticulum)
   Genes: LmjF23.1300

32. 7-dehydrocholesterol reductase (DHCR72r), EC 1.3.1.21
   7 Dehydrocholesterol + H + Nicotinamide adenine dinucleotide phosphate reduced → Cholesterol + NADP+  (endoplasmic reticulum)

33. 3-beta-hydroxysteroid-delta(8),delta(7)-isomerase (EBP1r), EC 5.3.3.5
   Zymosterol → Cholesta 7 24 dien 3beta ol  (endoplasmic reticulum)
   Genes: LmjF16.1340

34. 7-dehydrocholesterol reductase (DHCR242r)
   Cholesta 7 24 dien 3beta ol + FADH2 → FAD + Lathosterol  (endoplasmic reticulum)

35. Lathosterol oxidase (LSTO1r)
   Cholesta 7 24 dien 3beta ol + H + Nicotinamide adenine dinucleotide phosphate reduced + O2 → 7 Dehydrodesmosterol + 2 H2O + NADP+  (endoplasmic reticulum)
   Genes: LmjF23.1300

36. 7-dehydrocholesterol reductase (DHCR243r)
   7 Dehydrodesmosterol + FADH2 → desmosterol + FAD  (endoplasmic reticulum)

37. 7-dehydrocholesterol reductase (DHCR71r), EC 1.3.1.21
   7 Dehydrodesmosterol + H + Nicotinamide adenine dinucleotide phosphate reduced → desmosterol + NADP+  (endoplasmic reticulum)

38. S-adenosyl-methionine delta-24-sterol-c-methyltransferase (SAM24MTr)
   S Adenosyl L methionine + Zymosterol → S Adenosyl L homocysteine + 24 Methylene 5alpha cholest 8 en 3beta ol + H  (endoplasmic reticulum)
   Genes: LmjF36.2380

39. C-8 sterol isomerase (C8STIr)
   24 Methylene 5alpha cholest 8 en 3beta ol → episterol  (endoplasmic reticulum)
   Genes: LmjF29.2140

40. C-5 sterol desaturase (C5STDSr)
   episterol + H + Nicotinamide adenine dinucleotide phosphate reduced + O2 → ergosta 5 7 24 28 trienol + 2 H2O + NADP+  (endoplasmic reticulum)
   Genes: LmjF31.0590

41. C-22 sterol desaturase (C22STDSr)
   ergosta 5 7 24 28 trienol + H + Nicotinamide adenine dinucleotide phosphate reduced + O2 → Ergosta 5 7 22 24 28 tetraen 3beta ol + 2 H2O + NADP+  (endoplasmic reticulum)

Genes: LmjF32.2320, LmjF33.0680, LmjF06.0350, LmjF36.2540, LmjF31.0590, LmjF29.2140, LmjF16.1340, LmjF22.1360, LmjF18.0020, LmjF30.3190, LmjF35.5330, LmjF06.0650, LmjF23.1300, LmjF31.0560, LmjF15.1460, LmjF36.2380, LmjF13.1620, LmjF31.2940, LmjF11.1100